One subsystem of bin_006 (David-Lee86/min-com-choc), a genome-scale metabolic model of an organism or community that the file does not name: 8 reactions and 5 genes.

1. solanesyl-diphosphate:4-hydroxybenzoate nonaprenyltransferase
   all-trans-nonaprenyl diphosphate + 4-Hydroxybenzoate → 4-hydroxy-3-nonaprenylbenzoate + diphosphate  (cytosol)
   Genes: bin_006_contig64_31316_32200_+

2. Phenylacrylic acid decarboxylase
   4-hydroxy-3-nonaprenylbenzoate + H+ → 2-nonaprenylphenol + CO2  (cytosol)
   Genes: bin_006_contig62_8348_9832_-

3. RXN-9239
   2-nonaprenylphenol + dioxygen + NADPH + H+ → 3-(all-trans-nonaprenyl)benzene-1,2-diol + H2O + NADP+  (cytosol)

4. RXN-9240
   S-adenosyl-L-methionine + 3-(all-trans-nonaprenyl)benzene-1,2-diol → H+ + 2-methoxy-6-(all-trans-nonaprenyl)phenol + S-adenosyl-L-homocysteine  (cytosol)
   Genes: bin_006_contig43_26516_27148_+

5. RXN-9241
   2-methoxy-6-(all-trans-nonaprenyl)phenol + dioxygen + NADPH + H+ → 2-methoxy-6-all trans-nonaprenyl-1,4-benzoquinol + H2O + NADP+  (cytosol)

6. RXN-9242
   S-adenosyl-L-methionine + 2-methoxy-6-all trans-nonaprenyl-1,4-benzoquinol → H+ + 6-methoxy-3-methyl-2-all-trans-nonaprenyl-1,4-benzoquinol + S-adenosyl-L-homocysteine  (cytosol)
   Genes: bin_006_contig62_15401_16156_-

7. 3-demethoxyubiquinol 3-hydroxylase
   6-methoxy-3-methyl-2-all-trans-nonaprenyl-1,4-benzoquinol + dioxygen + a reduced two electron carrier → 3-demethylubiquinol-9 + H2O + an oxidized electron carrier  (cytosol)
   Genes: bin_006_contig33_160409_161581_+

8. 2-octaprenyl-3-methyl-5-hydroxy-6-methoxy-1,4-benzoquinone methyltransferase
   S-adenosyl-L-methionine + 3-demethylubiquinol-9 → H+ + ubiquinol-9 + S-adenosyl-L-homocysteine  (cytosol)
   Genes: bin_006_contig43_26516_27148_+

Subsystem: ubiquinol-9 biosynthesis (prokaryotic)